A KEGG organism pathway
Organism: Synechococcus sp. JA-2-3B'a(2-13) (Prokaryotes > Bacteria > Cyanobacteriota > Synechococcus)
Genes are placed on KEGG's reference pathway by orthology. The organism may not use every step.

[Reaction sequence 1]
(1) Nitrate => Nitrite. Nitrite + H2O + 2 Oxidized ferredoxin <=> Nitrate + 2 Reduced ferredoxin (R00791, EC 1.7.7.2). Catalysed by ferredoxin-nitrate reductase: narB (CYB_0040).
(2) Nitrite => Ammonia. Ammonia + 2 H2O + 6 Oxidized ferredoxin <=> Nitrite + 6 Reduced ferredoxin + 6 H+ (R00790, EC 1.7.7.1). Catalysed by ferredoxin-nitrite reductase: nirA (CYB_0034).

[Further reactions]
Nitrogen => Ammonia. 16 ATP + Nitrogen + 8 Reduced ferredoxin + 8 H+ + 16 H2O <=> 16 Orthophosphate + 16 ADP + 8 Oxidized ferredoxin + 2 Ammonia + Hydrogen (R05185, EC 1.18.6.1). Catalysed by nitrogenase molybdenum-iron protein alpha chain: nifD (CYB_0422); nitrogenase iron protein NifH: nifH (CYB_0421); nitrogenase molybdenum-iron protein beta chain: nifK (CYB_0423).
Ammonia => L-Glutamine. ATP + L-Glutamate + Ammonia <=> ADP + Orthophosphate + L-Glutamine (R00253, EC 6.3.1.2). Catalysed by glutamine synthetase: glnA-1 (CYB_1005), glnA-2 (CYB_2804).
L-Glutamine => L-Glutamate. 2 L-Glutamate + 2 Oxidized ferredoxin <=> L-Glutamine + 2-Oxoglutarate + 2 Reduced ferredoxin + 2 H+ (R00021, EC 1.4.7.1). Catalysed by glutamate synthase (ferredoxin): gltS (CYB_1253).

[Other genes on the map]
nrtA (CYB_0035): nitrate ABC transporter, periplasmic nitrate-binding protein NrtA [K15576]
ntrB-1 (CYB_0036): nitrate ABC transporter, permease protein NrtB [K15577]
ntrC-1 (CYB_0037): nitrate ABC transporter, ATP-binding protein NtrC [K15578; EC 7.3.2.4]
ntrD (CYB_0038): nitrate ABC transporter, ATP-binding protein NtrD [K15579]

The pathway described above: Nitrogen metabolism - Synechococcus sp. JA-2-3B'a(2-13)
KEGG pathway cyb00910
Class: Metabolism > Energy metabolism

[Modules complete in this genome]
Assimilatory nitrate reduction, nitrate => ammonia (M00531)
Nitrogen fixation, nitrogen => ammonia (M00175)
